Pentose Phosphate Pathway in Mycobacterium tuberculosis
Subsystem of Mycobacterium tuberculosis-GEM_v2.0 (guisantagui/thesisRepo), a genome-scale metabolic model of Mycobacterium tuberculosis. It holds 14 reactions and 14 genes.

- Nicotinamide adenine dinucleotide phosphate + D-Glucose 6-phosphate → H+ + Nicotinamide adenine dinucleotide phosphate - reduced + 6-phospho-D-glucono-1,5-lactone in the cytoplasm. Glucose 6-phosphate dehydrogenase (EC 1.1.1.363, 1.1.1.49), encoded by zwf2 [Rv1447c] or zwf1 [Rv1121].
- H2O H2O + 6-phospho-D-glucono-1,5-lactone → H+ + 6-Phospho-D-gluconate in the cytoplasm. 6-phosphogluconolactonase (EC 3.1.1.31), encoded by devB [Rv1445c].
- Nicotinamide adenine dinucleotide phosphate + 6-Phospho-D-gluconate → CO2 CO2 + Nicotinamide adenine dinucleotide phosphate - reduced + D-Ribulose 5-phosphate in the cytoplasm. Phosphogluconate dehydrogenase (EC 1.1.1.44, 1.1.1.351), encoded by gnd2 [Rv1122] or gnd1 [Rv1844c].
- D-Ribulose 5-phosphate ⇌ D-Xylulose 5-phosphate in the cytoplasm. Ribulose 5-phosphate 3-epimerase (EC 5.1.3.1), encoded by rpe [Rv1408].
- D-Xylulose 5-phosphate + Alpha-D-Ribose 5-phosphate ⇌ Glyceraldehyde 3-phosphate + Sedoheptulose 7-phosphate in the cytoplasm. Transketolase (EC 2.2.1.1), encoded by tkt [Rv1449c].
- Glyceraldehyde 3-phosphate + Sedoheptulose 7-phosphate ⇌ D-Fructose 6-phosphate + D-Erythrose 4-phosphate in the cytoplasm. Transaldolase (EC 2.2.1.2), encoded by tal [Rv1448c].
- D-Xylulose 5-phosphate + D-Erythrose 4-phosphate ⇌ D-Fructose 6-phosphate + Glyceraldehyde 3-phosphate in the cytoplasm. Transketolase (EC 2.2.1.1), encoded by tkt [Rv1449c].
- Alpha-D-Ribose 5-phosphate ⇌ D-Ribulose 5-phosphate in the cytoplasm. Ribose-5-phosphate isomerase (EC 5.3.1.6), encoded by rpiB [Rv2465c].
- ATP C10H12N5O13P3 + D-Ribose → H+ + ADP C10H12N5O10P2 + Alpha-D-Ribose 5-phosphate in the cytoplasm. Ribokinase (EC 2.7.1.15), encoded by rbsK [Rv2436].
- ATP C10H12N5O13P3 + Alpha-D-Ribose 5-phosphate ⇌ H+ + AMP C10H12N5O7P + 5-Phospho-alpha-D-ribose 1-diphosphate in the cytoplasm. Phosphoribosylpyrophosphate synthetase (EC 2.7.6.1), encoded by prsA [Rv1017c].
- Coenzyme ferredoxin 420-2 (oxidized) + D-Glucose 6-phosphate → 6-phospho-D-glucono-1,5-lactone + Coenzyme ferredoxin 420-2 (reduced) in the cytoplasm. G6PDH3, encoded by fgd1 [Rv0407] and fgd2 [Rv0132c].
- H2O H2O + 5'-Deoxyadenosine ⇌ Adenine + Deoxyribose C5H10O4 in the cytoplasm. 5'-deoxyadenosine nuclosidase, no gene assigned.
- ATP C10H12N5O13P3 + Deoxyribose C5H10O4 ⇌ H+ + ADP C10H12N5O10P2 + 2-Deoxy-D-ribose 5-phosphate in the cytoplasm. Deoxyribokinase (EC 2.7.1.15), no gene assigned.
- 2-Deoxy-D-ribose 5-phosphate → Glyceraldehyde 3-phosphate + Acetaldehyde in the cytoplasm. Deoxyribose-phosphate aldolase (EC 4.1.2.4), encoded by deoC [Rv0478].